# One carbon pool by folate - Klebsiella pneumoniae 30660/NJST258_1
KEGG pathway kpa00670
Organism: Klebsiella pneumoniae 30660/NJST258_1 (Prokaryotes > Bacteria > Enterobacteria > Klebsiella)
Derived from the reference map by orthology, which does not show that the pathway is active here.
Class: Metabolism > Metabolism of cofactors and vitamins

C1-unit interconversion, prokaryotes (module M00140, partly present)
1. Tetrahydrofolate <=> 5,10-Methylenetetrahydrofolate. 5,10-Methylenetetrahydrofolate + Glycine + H2O <=> Tetrahydrofolate + L-Serine (R00945, EC 2.1.2.1). Catalysed by glycine hydroxymethyltransferase: KPNJ1_01405.
2. 5,10-Methylenetetrahydrofolate <=> 5,10-Methenyltetrahydrofolate. 5,10-Methylenetetrahydrofolate + NADP+ <=> 5,10-Methenyltetrahydrofolate + NADPH (R01220, EC 1.5.1.5). Catalysed by methylenetetrahydrofolate dehydrogenase (NADP+) / methenyltetrahydrofolate cyclohydrolase: KPNJ1_04201.
3. 5,10-Methenyltetrahydrofolate <=> 10-Formyltetrahydrofolate. 5,10-Methenyltetrahydrofolate + H2O <=> 10-Formyltetrahydrofolate + H+ (R01655, EC 3.5.4.9). Catalysed by methylenetetrahydrofolate dehydrogenase (NADP+) / methenyltetrahydrofolate cyclohydrolase: KPNJ1_04201.
4. 10-Formyltetrahydrofolate <=> Tetrahydrofolate. Reaction R00943. No gene is listed for this step.

Further reactions
5-Methyltetrahydrofolate <=> Tetrahydrofolate. 5-Methyltetrahydrofolate + L-Homocysteine <=> Tetrahydrofolate + L-Methionine (R00946, EC 2.1.1.13). Catalysed by 5-methyltetrahydrofolate--homocysteine methyltransferase: KPNJ1_05194.
Tetrahydrofolate <=> 5,10-Methylenetetrahydrofolate. [Protein]-S8-aminomethyldihydrolipoyllysine + Tetrahydrofolate <=> Dihydrolipoylprotein + 5,10-Methylenetetrahydrofolate + Ammonia (R04125, EC 2.1.2.10). Catalysed by glycine cleavage system T protein (aminomethyltransferase): KPNJ1_00895.
5,10-Methylenetetrahydrofolate <=> Dihydrofolate. dUMP + 5,10-Methylenetetrahydrofolate <=> Dihydrofolate + dTMP (R02101, EC 2.1.1.45). Catalysed by thymidylate synthase: KPNJ1_01008.
Dihydrofolate <=> Tetrahydrofolate. Tetrahydrofolate + NAD+ <=> Dihydrofolate + NADH + H+ (R00936, EC 1.5.1.3). Catalysed by dihydrofolate reductase: KPNJ1_04697; dihydromonapterin reductase / dihydrofolate reductase: KPNJ1_02966; dihydrofolate reductase (trimethoprim resistance protein): KPNJ1_05734.
Dihydrofolate <=> Tetrahydrofolate. Tetrahydrofolate + NADP+ <=> Dihydrofolate + NADPH + H+ (R00939, EC 1.5.1.3). Catalysed by dihydrofolate reductase: KPNJ1_04697; dihydromonapterin reductase / dihydrofolate reductase: KPNJ1_02966; dihydrofolate reductase (trimethoprim resistance protein): KPNJ1_05734.
5,10-Methylenetetrahydrofolate => 5-Methyltetrahydrofolate. 5-Methyltetrahydrofolate + NAD+ <=> 5,10-Methylenetetrahydrofolate + NADH + H+ (R07168, EC 1.5.1.54). Catalysed by methylenetetrahydrofolate reductase (NADH): KPNJ1_05357.
5,10-Methenyltetrahydrofolate => Folinic acid. Folinic acid <=> 5,10-Methenyltetrahydrofolate + H2O (R02300, EC 2.1.2.10). Catalysed by glycine cleavage system T protein (aminomethyltransferase): KPNJ1_00895.
Folinic acid => 5,10-Methenyltetrahydrofolate. ATP + Folinic acid + H+ <=> ADP + Orthophosphate + 5,10-Methenyltetrahydrofolate (R02301, EC 6.3.3.2). Catalysed by 5-formyltetrahydrofolate cyclo-ligase: KPNJ1_00889.
5,10-Methenyltetrahydrofolate => Tetrahydrofolate. 5'-Phosphoribosylglycinamide + 5,10-Methenyltetrahydrofolate + H2O <=> 5'-Phosphoribosyl-N-formylglycinamide + Tetrahydrofolate (R04326, EC 2.1.2.2). Catalysed by phosphoribosylglycinamide formyltransferase 1: KPNJ1_01508.
10-Formyltetrahydrofolate => Tetrahydrofolate. 10-Formyltetrahydrofolate + H2O <=> Formate + Tetrahydrofolate (R00944, EC 3.5.1.10). Catalysed by formyltetrahydrofolate deformylase: KPNJ1_02240.
10-Formyltetrahydrofolate => Tetrahydrofolate. L-Methionyl-tRNA + 10-Formyltetrahydrofolate <=> Tetrahydrofolate + N-Formylmethionyl-tRNA (R03940, EC 2.1.2.9). Catalysed by methionyl-tRNA formyltransferase: KPNJ1_00451.
10-Formyltetrahydrofolate <=> Tetrahydrofolate. 10-Formyltetrahydrofolate + 5'-Phosphoribosylglycinamide <=> Tetrahydrofolate + 5'-Phosphoribosyl-N-formylglycinamide (R04325, EC 2.1.2.2). Catalysed by phosphoribosylglycinamide formyltransferase 1: KPNJ1_01508.
10-Formyltetrahydrofolate <=> Tetrahydrofolate. 10-Formyltetrahydrofolate + 1-(5'-Phosphoribosyl)-5-amino-4-imidazolecarboxamide <=> Tetrahydrofolate + 1-(5'-Phosphoribosyl)-5-formamido-4-imidazolecarboxamide (R04560, EC 2.1.2.3). Catalysed by phosphoribosylaminoimidazolecarboxamide formyltransferase / IMP cyclohydrolase: KPNJ1_05208.
Folate => Tetrahydrofolate. Tetrahydrofolate + 2 NAD+ <=> Folate + 2 NADH + 2 H+ (R00937, EC 1.5.1.3). Catalysed by dihydrofolate reductase: KPNJ1_04697; dihydrofolate reductase (trimethoprim resistance protein): KPNJ1_05734.
Folate => Tetrahydrofolate. Tetrahydrofolate + 2 NADP+ <=> Folate + 2 NADPH + 2 H+ (R00940, EC 1.5.1.3). Catalysed by dihydrofolate reductase: KPNJ1_04697; dihydrofolate reductase (trimethoprim resistance protein): KPNJ1_05734.
Folate <=> Dihydrofolate. Dihydrofolate + NAD+ <=> Folate + NADH + H+ (R02235, EC 1.5.1.3). Catalysed by dihydrofolate reductase: KPNJ1_04697; dihydrofolate reductase (trimethoprim resistance protein): KPNJ1_05734.
Folate <=> Dihydrofolate. Dihydrofolate + NADP+ <=> Folate + NADPH + H+ (R02236, EC 1.5.1.3). Catalysed by dihydrofolate reductase: KPNJ1_04697; dihydrofolate reductase (trimethoprim resistance protein): KPNJ1_05734.

Modules complete in this genome
Tetrahydrofolate biosynthesis, GTP => THF (M00126)
Methionine degradation (M00035)
Cysteine biosynthesis, homocysteine + serine => cysteine (M00338)
Betaine biosynthesis, choline => betaine (M00555)
Glycine cleavage system (M00621)
